One subsystem of SRR22360836_bin.2 (ParkinsonLab/Chicken_microbiome), a genome-scale metabolic model of an organism or community that the file does not name: 3 reactions and 1 gene.

1. Deoxyguanosine:orthophosphate ribosyltransferase, EC 2.4.2.2, 2.4.2.4
   Phosphate + Deoxyguanosine <-> Guanine + deoxyribose-1-phosphate  (cytosol)
   Genes: k141_71151_3214_4512

2. deoxyuridine:orthophosphate 2-deoxy-D-ribosyltransferase, EC 2.4.2.2, 2.4.2.4
   Phosphate + Deoxyuridine <-> Uracil + deoxyribose-1-phosphate  (cytosol)
   Genes: k141_71151_3214_4512

3. Deoxyinosine:orthophosphate ribosyltransferase, EC 2.4.2.2, 2.4.2.4
   Phosphate + Deoxyinosine <-> deoxyribose-1-phosphate + HYXN  (cytosol)
   Genes: k141_71151_3214_4512

Subsystem: adenosine nucleotides degradation II